Naphthalene degradation in Acinetobacter baumannii AB 2008 15 45
Subsystem of AGORA2 Acinetobacter baumannii AB 2008 15 45, a genome-scale metabolic model of Acinetobacter baumannii AB 2008 15 45, version 2.01. It holds 4 reactions and 2 genes.

- 4-Hydroxymethylsalicylate + 2 H+ + NADH + O2 → 4-Hydroxymethylcatechol + CO2 + H2O + NAD+ in the cytosol. salicylate,NADH:oxygen oxidoreductase (EC 1.14.13.1), encoded by B752_RS0115000.
- 2 H+ + m-Cresotic acid + NADH + O2 → 4-Methylcatechol + CO2 + H2O + NAD+ in the cytosol. salicylate,NADH:oxygen oxidoreductase (EC 1.14.13.1), encoded by B752_RS0115000.
- Naphthyl-2-methyl-succinic acid + Succinyl-CoA ⇌ Naphthyl-2-methyl-succinyl-CoA + Succinate in the cytosol. Acetyl-CoA:acetoacetyl-CoA transferase, alpha subunit (EC 2.8.3.8) (EC 2.8.3.-), encoded by B752_RS0109975 and unknown gene.
- 3-Methylsalicylate + 2 H+ + NADH + O2 → 3-Methylcatechol + CO2 + H2O + NAD+ in the cytosol. salicylate,NADH:oxygen oxidoreductase (EC 1.14.13.1), encoded by B752_RS0115000.

Genes: B752_RS0115000, B752_RS0109975